blankName (saracardoso/Metabolic_Models): Propanoate metabolism
Organism: Homo sapiens
21 reactions and 45 genes.

- ATP + CoA + propanoate => AMP + PPi + propanoyl-CoA in the cytosol. MAR00153 (EC 6.2.1.17, 6.2.1.1, 3.1.2.2), encoded by ACSS3 or ACSS2 or ACSS1. PMID 11013297, 11013297, 10843999, 11150295, 1924964, 2009071, 7341659. Rhea 20374, 20373; KEGG R00925; MetaNetX MNXR106753, MNXR95222. Closed in the default model.
- AMP + H+ + propanoyl-CoA => CoA + propinol adenylate in the cytosol. MAR04331 (EC 6.2.1.17, 6.2.1.1), encoded by ACSS3 or ACSS2 or ACSS1. PMID 10843999, 1924964, 2009071, 2884217, 7341659. KEGG R00926; MetaNetX MNXR105315, MNXR106754. Closed in the default model.
- H2O + OAA + propanoyl-CoA => 2-methylcitrate + CoA + H+ in the cytosol. MAR08078, no gene assigned. Rhea 57493, 57492; KEGG R00931; MetaNetX MNXR101417.
- 2-oxobutyrate + CoA + NAD+ => CO2 + NADH + propanoyl-CoA in the mitochondria. MAR03800 (EC 1.2.7.2), encoded by BCKDHB and DLD and DBT and BCKDHA. PMID 2649080, 283398, 3718468, 9381974. MetaNetX MNXR102133.
- FAD + propanoyl-CoA => acrylyl-CoA + FADH2 in the mitochondria. MAR03212 (EC 1.3.99.3), encoded by ACAD10 or ACADM or ACADS or ACAD8 or ACAD9 or ACADSB or ACAD11. KEGG R00924; MetaNetX MNXR103101. Closed in the default model.
- AMP + PPi + propanoyl-CoA => ATP + CoA + propanoate in the mitochondria. MAR03797 (EC 6.2.1.17), encoded by ACSS3 or ACSS2 or ACSS1. PMID 10843999, 11150295, 1924964, 2009071, 7341659. Rhea 20376, 20373; KEGG R00925; MetaNetX MNXR106753, MNXR95222. Closed in the default model.
- ATP + H+ + propanoate => PPi + propinol adenylate in the mitochondria. MAR04460 (EC 6.2.1.1, 6.2.1.17), encoded by ACSS3 or ACSS2 or ACSS1. PMID 10843999, 1924964, 2009071, 2884217, 7341659. KEGG R01354; MetaNetX MNXR105322, MNXR106947. Closed in the default model.
- 2 propanoyl-CoA <=> CoA + 2-Methyl-3-Oxo-Valeryl Coenzyme A in the mitochondria. Formation of 2-Methyl-3-Oxo-Valeryl Coa (EC 2.3.1.9), encoded by ACAT1.
- H2O + 2-Methyl-3-Oxo-Valeryl Coenzyme A => CoA + H+ + 2-Methyl-3-Oxo-Valerate in the mitochondria. Formation of 2-Methyl-3-Oxo-Valerate, no gene assigned.
- H+ + malonyl-CoA => acetyl-CoA + CO2 in the cytosol. MAR04105 (EC 4.1.1.9), encoded by MLYCD. PMID 101148, 10455107, 15003260, 4180063, 4731972, 5578610, 9869665. Rhea 18782, 18781; KEGG R00233; MetaNetX MNXR101412. Closed in the default model.
- H+ + malonyl-CoA => acetyl-CoA + CO2 in the mitochondria. MAR04106 (EC 4.1.1.9), encoded by MLYCD. PMID 101148, 10455107, 15003260, 4180063, 4731972, 5578610, 9869665. Rhea 18782, 18781; KEGG R00233; MetaNetX MNXR101412.
- H+ + malonyl-CoA => acetyl-CoA + CO2 in the peroxisome. MAR04107 (EC 4.1.1.9), encoded by MLYCD. PMID 101148, 10455107, 15003260, 4180063, 4731972, 5578610, 9869665. Rhea 18782, 18781; KEGG R00233; MetaNetX MNXR101412. Closed in the default model.
- ATP + H+ + propanoate => PPi + propinol adenylate in the cytosol. MAR04459 (EC 6.2.1.1, 6.2.1.17), encoded by ACSS3 or ACSS2 or ACSS1. PMID 10843999, 1924964, 2009071, 2884217, 7341659. KEGG R01354; MetaNetX MNXR105322, MNXR106947. Closed in the default model.
- acetoacetate + H+ => acetone + CO2 in the mitochondria. MAR04464 (EC 4.1.1.4), no gene assigned. PMID 4076528, 4624981, 963888. Rhea 19730, 19729; KEGG R01366; MetaNetX MNXR95442.
- 3-hydroxypropionyl-CoA + H2O => CoA + H+ + hydracrylate in the mitochondria. MAR04741 (EC 3.1.2.4), encoded by HIBCH. PMID 10989434, 8188708, 8824301. KEGG R03158; MetaNetX MNXR94900.
- hydracrylate + NAD+ => 3-oxopropanoate + H+ + NADH in the mitochondria. MAR04497 (EC 1.1.1.59), encoded by DHCR24. PMID 13672942. KEGG R01608; MetaNetX MNXR94902.
- 3-oxopropanoate + CoA + NAD+ => acetyl-CoA + CO2 + NADH in the mitochondria. MAR04282 (EC 1.2.1.18, 1.2.1.27), encoded by ALDH6A1. PMID 10989432, 1527093, 2768248, 4285894. Rhea 22993, 22992; KEGG R00705; MetaNetX MNXR101665.
- 2 H+ + malonyl-CoA + NADPH => H2O + NADP+ + 3-oxopropionyl-CoA in the mitochondria. MAR09803, no gene assigned. KEGG R00744; MetaNetX MNXR102146. Closed in the default model.
- 3-hydroxypropionyl-CoA + NADP+ => H+ + NADPH + 3-oxopropionyl-CoA in the mitochondria. MAR09804 (EC 1.1.1.-), encoded by HSD17B14 or HSD3B7 or DHRS2 or HTATIP2 or RDH10 or MDH1B or RDH12 or CBR4 or CTBP1 or RDH13 or BDH2 or HSD11B1L or SDR9C7 or SDR16C5 or HSD11B2 or SDR42E2 or SDR42E1 or WWOX or AKR1C1 or ADH5 or AKR1B10 or HSD17B11 or AKR1C4 or HSD17B8 or AKR1B15 or RDH14. KEGG R04919; MetaNetX MNXR100685. Closed in the default model.
- ATP + CoA + propanoate => ADP + Pi + propanoyl-CoA in the cytosol. Acetate Coenzyme A Ligase (ADP-Forming) (EC 6.2.1.13), encoded by ACSS2. PMID 10843999. Rhea 29844, 29843; MetaNetX MNXR95221. Closed in the default model.
- H+ + NADH + 2-Methyl-3-Oxo-Valerate <=> NAD+ + 2-Methyl-3-Hydroxy-Valerate in the cytosol. Formation of 2-Methyl-3-Hydroxy-Valerate, no gene assigned.